# Cardiolipin Biosynthesis CL(10:0/25:1(9Z)/10:0/25:1(11Z)) (PW005868)

Organism: Saccharomyces cerevisiae S288C
Source: YMDB

## Proteins
Probable 1-acyl-sn-glycerol-3-phosphate acyltransferase (SLC1, YDL052C, P33333); Glycerol-3-phosphate O-acyltransferase 1 (GPT1, YBL011W, P32784); Glycerol-3-phosphate O-acyltransferase 2 (GPT2, YKR067W, P36148); Lysophospholipid acyltransferase (ALE1, YOR175C, Q08548); CDP-diacylglycerol--glycerol-3-phosphate 3-phosphatidyltransferase (PGS1, YCL004W, P25578); Phosphatidate cytidylyltransferase (CDS1, YBR029C, P38221); Cardiolipin synthase (CRD1, YDL142C, Q07560); Lipase 5 (TGL5, YOR081C, Q12043); Lipase 4 (TGL4, YKR089C, P36165); Phosphatidylglycerophosphatase GEP4, mitochondrial (GEP4, YHR100C, P38812); Taz1p (N1NWI7); Cld1p (N1P9W4); Mitochondrial distribution and morphology protein 35 (MDM35, YKL053C-A, O60200); Mitochondrial distribution and morphology protein 10 (MDM10, YAL010C, P18409); Maintenance of mitochondrial morphology protein 1 (MMM1, YLL006W, P41800); Mitochondrial distribution and morphology protein 34 (MDM34, YGL219C, P53083); Phosphatidate cytidylyltransferase, mitochondrial (TAM41, YGR046W, P53230); Protein UPS1, mitochondrial (UPS1, YLR193C, Q05776); Lysophosphatidic acid:oleoyl-CoA acyltransferase 1 (LOA1, YPR139C, Q06508); Mitochondrial distribution and morphology protein 12 (MDM12, YOL009C, Q92328)

## Metabolites
Coenzyme A; Glycerol 3-phosphate; Pyrophosphate; LPA(16:0/0:0); Cytidine triphosphate; Palmityl-CoA; Dihydroxyacetone phosphate; Cytidine monophosphate; NADPH; NADP; hexadec-2-enoyl-CoA; palmitoyl-CoA; hydron; water; phosphate; PA(16:0/16:1(9Z)); CL(10:0/25:1(9Z)/10:0/25:1(11Z)); 1-MLCL(0:0/16:0/16:0/16:0); 2-MLCL(16:0/16:0/16:0/0:0); CDP-DG(10:0/25:1(11Z)); CDP-DG(10:0/25:1(9Z)); PA(10:0/25:1(9Z)); PGP(10:0/25:1(9Z)); PG(10:0/25:1(9Z)); Glycerone phosphate

## Reactions of these enzymes among the pathway's metabolites
1. PA(10:0/25:1(9Z)) + Hydrogen Ion + Cytidine triphosphate => Pyrophosphate + CDP-DG(10:0/25:1(9Z)); enzyme: Phosphatidate cytidylyltransferase (CDS1), Phosphatidate cytidylyltransferase, mitochondrial (TAM41)
2. CDP-DG(10:0/25:1(9Z)) + Glycerol 3-phosphate => PGP(10:0/25:1(9Z)) + Hydrogen Ion + Cytidine monophosphate; enzyme: CDP-diacylglycerol--glycerol-3-phosphate 3-phosphatidyltransferase (PGS1)
3. PGP(10:0/25:1(9Z)) + Water => Phosphate + PG(10:0/25:1(9Z)); enzyme: Phosphatidylglycerophosphatase GEP4, mitochondrial (GEP4)
4. PG(10:0/25:1(9Z)) + CDP-DG(10:0/25:1(11Z)) => Cytidine monophosphate + Hydrogen Ion + CL(10:0/25:1(9Z)/10:0/25:1(11Z)); enzyme: Cardiolipin synthase (CRD1)
5. CL(10:0/25:1(9Z)/10:0/25:1(11Z)) => 1-MLCL(0:0/16:0/16:0/16:0); enzyme: Cld1p (N1P9W4)
6. 2-MLCL(16:0/16:0/16:0/0:0) => CL(10:0/25:1(9Z)/10:0/25:1(11Z)); enzyme: Taz1p (N1NWI7)